Nicotinate and nicotinamide metabolism in Spiroplasma taiwanense CT-1
Subsystem of KBase model GCF_000439435.1, a genome-scale metabolic model of Spiroplasma taiwanense CT-1. It holds 10 reactions and 7 genes.
The model file names no subsystems; reactions are grouped by the subsystem or pathway that their identifiers have in BiGG, VMH, KEGG or MetaCyc, so a group may be only a fragment of its pathway.

- Phosphate + N-Ribosylnicotinamide <-> H+ + Nicotinamide + Ribose 1-phosphate in the cytosol. N-Ribosylnicotinamide:orthophosphate ribosyltransferase (EC 2.4.2.1), encoded by STAIW_RS00445 and STAIW_RS00450. KEGG R02294.
- H2O + Nicotinamide -> NH3 + Niacin in the cytosol. Nicotinamide amidohydrolase (EC 3.5.1.19, 3.5.1.4), encoded by STAIW_RS01670. KEGG R01268.
- Phosphate + Nicotinate D-ribonucleoside <-> H+ + Niacin + Ribose 1-phosphate in the cytosol. Nicotinate D-ribonucleoside:orthophosphate ribosyltransferase (EC 2.4.2.1), encoded by STAIW_RS00445 and STAIW_RS00450. KEGG R02295.
- PPi + Nicotinate ribonucleotide <-> PRPP + Niacin in the cytosol. Nicotinate D-ribonucleotide:diphosphate phosphoribosyltransferase (EC 2.4.2.11), encoded by STAIW_RS04790. KEGG R01724.
- H+ + PRPP + Quinolinate -> CO2 + PPi + Nicotinate ribonucleotide in the cytosol. Nicotinate-nucleotide:pyrophosphate phosphoribosyltransferase (carboxylating) (EC 2.4.2.19), no gene assigned. KEGG R03348.
- ATP + Nicotinate ribonucleotide <-> PPi + Deamido-NAD in the cytosol. ATP:nicotinamide-nucleotide adenylyltransferase (EC 2.7.7.1, 2.7.7.18), encoded by STAIW_RS03880. KEGG R03005.
- ATP + NH3 + Deamido-NAD -> NAD + PPi + AMP + 2 H+ in the cytosol. deamido-NAD+:ammonia ligase (AMP-forming) (EC 6.3.1.5, 6.3.5.1), encoded by STAIW_RS01645. KEGG R00189.
- ATP + NAD <-> NADP + ADP + H+ in the cytosol. ATP:NAD+ 2'-phosphotransferase (EC 2.7.1.23), encoded by STAIW_RS01245. KEGG R00104.
- O2 + L-Aspartate -> H2O2 + H+ + Iminoaspartate in the cytosol. L-aspartate:oxygen oxidoreductase (EC 1.4.3.16), no gene assigned. KEGG R00481.
- Glycerone-phosphate + Iminoaspartate -> 2 H2O + Phosphate + Quinolinate in the cytosol. glycerone phosphate:iminosuccinate alkyltransferase (cyclizing) (EC 2.5.1.72), no gene assigned. KEGG R04292.

Genes: STAIW_RS01670, STAIW_RS03880, STAIW_RS00445, STAIW_RS00450, STAIW_RS04790, STAIW_RS01245, STAIW_RS01645